One subsystem of Path2Models BMID000000141884, a genome-scale metabolic model of Mycobacterium paratuberculosis (strain ATCC BAA-968 / K-10): 1 reaction and 1 gene.
The model assigns no subsystems; reactions are grouped by the KEGG pathway of their KEGG reaction, so a group may be only a fragment of its pathway. Arrows are two-way because the pipeline did not curate directions.

1. sedoheptulose-7-phosphate:D-glyceraldehyde-3-phosphate glycolaldehydetransferase, EC 2.2.1.-, 2.2.1.1
   sedoheptulose 7-phosphate(2-) + 1-deoxy-1-imino-D-erythrose 4-phosphate <=> 3-amino-3-deoxy-D-fructose 6-phosphate + D-ribose 5-phosphate  (intracellular)
   Genes: MAP1178c

Subsystem: Biosynthesis of ansamycins